Miscellaneous in Homo sapiens
Subsystem of ecModel (SysBioChalmers/EnzymeConstrained_humanModels), a genome-scale metabolic model of Homo sapiens. It holds 102 reactions and 79 genes.
The model file names no subsystems; reactions are grouped by the subsystem or pathway that their identifiers have in BiGG, VMH, KEGG or MetaCyc, so a group may be only a fragment of its pathway.

1. HMR_8617
   H2O + triphosphate → Pi + PPi  (mitochondria)
   Genes: CA12 or CA2 or CA9 or CA14 or CA6 or CA1 or NAE1 or CA3 or CA4 or CA7 or CA5B or CA5A or CA8 or CA13

2. (arm) (arm_HMR_3955)
   CO2 + H2O → pmet_HMR_3955  (cytosol)
   Genes: CA12 or CA2 or CA9 or CA14 or CA6 or CA1 or NAE1 or CA3 or CA4 or CA7 or CA5B or CA5A or CA8 or CA13

3. (arm) (arm_HMR_3984)
   2 H2O2 → pmet_HMR_3984  (peroxisome)
   Genes: CAT or ABTB2

4. (arm) (arm_HMR_4201)
   H2O2 + methanol → pmet_HMR_4201  (cytosol)
   Genes: PRDX6 or EPX or CAT or PXDN or PXDNL or LPO

5. (arm) (arm_HMR_4202)
   methanol + NAD+ → pmet_HMR_4202  (cytosol)
   Genes: ADHFE1 or ADH6 or PTGR3 or ADH1A or ADH7 or ADH1B or ADH5 or ADH4 or ADH1C

6. (arm) (arm_HMR_5406)
   CO2 + H2O → pmet_HMR_5406  (cytosol)
   Genes: CA12 or CA2 or CA9 or CA14 or CA6 or CA1 or NAE1 or CA3 or CA4 or CA7 or CA5B or CA5A or CA8 or CA13

7. (arm) (arm_HMR_8751)
   CO2 + H2O → pmet_HMR_8751  (mitochondria)
   Genes: CA5B or CA5A

8. (arm) (arm_HMR_8752)
   H2O2 + methanol → pmet_HMR_8752  (lysosome)
   Genes: MPO or TPO or PRDX6 or EPX or LPO

9. Thioredoxin (Ubiquinone 10) Reductase (NADPH) (No1) (TRDR2No1)
   H+ [cytosol] + NADPH [cytosol] + ubiquinone [cytosol] + 8.34168e-06 prot_Q16881 [extracellular] → NADP+ [cytosol] + ubiquinol [cytosol]
   Genes: TXNRD1

10. Thioredoxin (Ubiquinone 10) Reductase (NADH) (No1) (TRDR3No1)
   H+ [cytosol] + NADH [cytosol] + ubiquinone [cytosol] + 0.00138889 prot_Q16881 [extracellular] → NAD+ [cytosol] + ubiquinol [cytosol]
   Genes: TXNRD1

11. NADH:Ferricytochrome-B5 Oxidoreductase (arm) (arm_r0023)
   2 ferricytochrome B5 + NADH → pmet_r0023  (cytosol)
   Genes: CYB5R3 or CYB5R1 or CYB5R2

12. Succinyl Coenzyme A:Glycine C-Succinyl-Transferase (Decarboxylating) (arm) (arm_r0196)
   glycine + succinyl-CoA → pmet_r0196  (mitochondria)
   Genes: ALAS1 or ALAS2

13. Citrate Hydro-Lyase  (arm) (arm_r0317)
   citrate → pmet_r0317  (mitochondria)
   Genes: ACO2 or ACO1

14. Isocitrate Hydro-Lyase  (arm) (arm_r0426)
   isocitrate → pmet_r0426  (mitochondria)
   Genes: ACO2 or ACO1

15. Steroyl Coenzyme A, Hydrogen-Donor:Oxygen Oxidoreductase Polyunsaturated Fatty Acid Biosynthesis (arm) (arm_r0510)
   2 ferrocytochrome B5 + 2 H+ + O2 + palmitoyl-CoA → pmet_r0510  (cytosol)
   Genes: SCD or SCD5

16. Steroyl Coenzyme A, Hydrogen-Donor:Oxygen Oxidoreductase Polyunsaturated Fatty Acid Biosynthesis (arm) (arm_r0511)
   2 ferrocytochrome B5 + 2 H+ + O2 + stearoyl-CoA → pmet_r0511  (cytosol)
   Genes: SCD or SCD5

17. Succinyl Coenzyme A:Glycine C-Succinyl-Transferase (Decarboxylating) (arm) (arm_r0517)
   2-amino-3-oxoadipate + H+ → pmet_r0517  (mitochondria)
   Genes: ALAS1 or ALAS2

18. 3, 4-Dihydroxymandelaldehyde:NAD+ Oxidoreductase Tyrosine Metabolism (arm) (arm_r0752)
   H2O + NAD+ + 3,4-dihydroxymandelaldehyde → pmet_r0752  (mitochondria)
   Genes: ALDH3B1 or ALDH3A1 or ALDH3B2 or ALDH1A3

19. 3, 4-Dihydroxymandelaldehyde:NADP+ Oxidoreductase Tyrosine Metabolism (arm) (arm_r0753)
   H2O + NADP+ + 3,4-dihydroxymandelaldehyde → pmet_r0753  (mitochondria)
   Genes: ALDH3B1 or ALDH3A1 or ALDH3B2 or ALDH1A3

20. 3-Methoxy-4-Hydroxyphenylacetaldehyde:NAD+ Oxidoreductase Tyrosine Metabolism (arm) (arm_r0754)
   H2O + NAD+ + 3-methoxy-4-hydroxyphenylacetaldehyde → pmet_r0754  (mitochondria)
   Genes: ALDH3B1 or ALDH3A1 or ALDH3B2 or ALDH1A3

21. 3-Methoxy-4-Hydroxyphenylacetaldehyde:NADP+ Oxidoreductase Tyrosine Metabolism (arm) (arm_r0755)
   H2O + NADP+ + 3-methoxy-4-hydroxyphenylacetaldehyde → pmet_r0755  (mitochondria)
   Genes: ALDH3B1 or ALDH3A1 or ALDH3B2 or ALDH1A3

22. 3-Methoxy-4-Hydroxyphenylglycolaldehyde:NAD+ Oxidoreductase Tyrosine Metabolism (arm) (arm_r0756)
   H2O + NAD+ + 3-methoxy-4-hydroxyphenylglycolaldehyde → pmet_r0756  (mitochondria)
   Genes: ALDH3B1 or ALDH3A1 or ALDH3B2 or ALDH1A3

23. 3-Methoxy-4-Hydroxyphenylglycolaldehyde:NADP+ Oxidoreductase Tyrosine Metabolism (arm) (arm_r0757)
   H2O + NADP+ + 3-methoxy-4-hydroxyphenylglycolaldehyde → pmet_r0757  (mitochondria)
   Genes: ALDH3B1 or ALDH3A1 or ALDH3B2 or ALDH1A3

24. 3-Hydroxy-2-Methylpropanoyl Coenzyme A Hydrolase (No1) (r0779No1)
   3-hydroxyisobutyryl-CoA [mitochondria] + H2O [mitochondria] + 3.1211e-06 prot_Q6NVY1 [extracellular] → 3-hydroxyisobutyrate [mitochondria] + CoA [mitochondria] + H+ [mitochondria]
   Genes: HIBCH

25. Sterol Esterase (No1) (r1176No1)
   cholesterol-ester-stea [lysosome] + H2O [lysosome] + 6.70216e-07 prot_P38571 [extracellular] → cholesterol [lysosome] + H+ [lysosome] + stearate [lysosome]
   Genes: LIPA

26. Sterol Esterase (No1) (r1181No1)
   cholesterol-ester-linolen [endoplasmic reticulum] + H2O [endoplasmic reticulum] + 6.70216e-07 prot_P38571 [extracellular] → cholesterol [endoplasmic reticulum] + H+ [endoplasmic reticulum] + linolenate [endoplasmic reticulum]
   Genes: LIPA

27. Sterol O-Acyltransferase (arm) (arm_r1165)
   cholesterol + (2E)-hexadecenoyl-CoA → pmet_r1165  (endoplasmic reticulum)
   Genes: SOAT1 or SOAT2

28. Sterol O-Acyltransferase (arm) (arm_r1169)
   cholesterol + gamma-linolenoyl-CoA → pmet_r1169  (endoplasmic reticulum)
   Genes: SOAT1 or SOAT2

29. Sterol Esterase (No1) (r1182No1)
   cholesterol-ester-gamma-lin [endoplasmic reticulum] + H2O [endoplasmic reticulum] + 6.70216e-07 prot_P38571 [extracellular] → cholesterol [endoplasmic reticulum] + gamma-linolenate [endoplasmic reticulum] + H+ [endoplasmic reticulum]
   Genes: LIPA

30. D-Galactosyl-N-Acetyl-D-Galactosaminyl- (N-Acetylneuraminyl)-D- Galactosyl-D-Glucosylceramide Galactohydrolase (No1) (r1411No1)
   H2O + GM1 + 1.90694e-06 prot_P16278 → galactose + GM2  (extracellular)
   Genes: GLB1

31. 2-Deoxyuridine 5-Diphosphate:Oxidized-Thioredoxin 2-Oxidoreductase (arm) (arm_r1431)
   dADP + H2O + mitooxidized thioredoxin → pmet_r1431  (mitochondria)
   Genes: RRM2B or RRM1 or RRM2

32. 2-Deoxyuridine 5-Diphosphate:Oxidized-Thioredoxin 2-Oxidoreductase (arm) (arm_r1432)
   dGDP + H2O + mitooxidized thioredoxin → pmet_r1432  (mitochondria)
   Genes: RRM2B or RRM1 or RRM2

33. NADPH:Oxidized-Thioredoxin Oxidoreductase (arm) (arm_r1433)
   NADP+ + thioredoxin → pmet_r1433  (mitochondria)
   Genes: TXNRD2 or TXNRD1

34. Acyl-CoA Oxidase (arm) (arm_r1446)
   butyryl-CoA + ubiquinone → pmet_r1446  (mitochondria)
   Genes: ACOX3 or ACOX1

35. Long-Chain-Acyl Coenzyme A Dehydrogenase (arm) (arm_r1479)
   CoA + 3-Oxolaur-Cis-5-Enoyl Coenzyme A → pmet_r1479  (mitochondria)
   Genes: ACAA1 or HADHB or ACAA2

36. Peroxidase (No1) (RE1050ENo1)
   3 H2O2 + 2 Cyanosulfurous Acid Anion + 0.000135943 prot_P22079 → 6 H+ + 2 H2O + 2 sulfite + 2 Cyanate  (extracellular)
   Genes: LPO

37. Carboxypeptidase A (arm) (arm_RE2273E)
   H2O + neuromedin N → pmet_RE2273E  (extracellular)
   Genes: CPA1 or CPA2 or CPA5 or CPA6

38. Peptidyl-Dipeptidase A (arm) (arm_RE2445E)
   H2O + N-acetyl-seryl-aspartyl-lysyl-proline → pmet_RE2445E  (extracellular)
   Genes: ACE2 or ACE

39. P-Cresol Sulfate Formation from P-Cresol (No1) (PCSFNo1)
   PAPS [cytosol] + P-Cresol [cytosol] + 0.00224014 prot_P50225 [extracellular] → PAP [cytosol] + P-Cresol Sulfate [cytosol]
   Genes: SULT1A1

40. (reversible) (arm) (arm_HMR_5406_REV)
   carbonate → pmet_HMR_5406_REV  (cytosol)
   Genes: CA12 or CA2 or CA9 or CA14 or CA6 or CA1 or NAE1 or CA3 or CA4 or CA7 or CA5B or CA5A or CA8 or CA13

41. (reversible) (arm) (arm_HMR_8751_REV)
   carbonate → pmet_HMR_8751_REV  (mitochondria)
   Genes: CA5B or CA5A

42. Succinyl Coenzyme A:Glycine C-Succinyl-Transferase (Decarboxylating) (reversible) (arm) (arm_r0196_REV)
   2-amino-3-oxoadipate + CoA → pmet_r0196_REV  (mitochondria)
   Genes: ALAS1 or ALAS2

43. Citrate Hydro-Lyase  (reversible) (arm) (arm_r0317_REV)
   cis-aconitate + H2O → pmet_r0317_REV  (mitochondria)
   Genes: ACO2 or ACO1

44. Sedoheptulose 1, 7-Bisphosphate D-Glyceraldehyde-3-Phosphate-Lyase Carbon Fixation (reversible) (arm) (arm_r0407_REV)
   DHAP + erythrose-4-phosphate → pmet_r0407_REV  (cytosol)
   Genes: ALDOC or ALDOB or ALDOA

45. Isocitrate Hydro-Lyase  (reversible) (arm) (arm_r0426_REV)
   cis-aconitate + H2O → pmet_r0426_REV  (mitochondria)
   Genes: ACO2 or ACO1

46. Succinyl Coenzyme A:Glycine C-Succinyl-Transferase (Decarboxylating) (reversible) (arm) (arm_r0517_REV)
   5-aminolevulinate + CO2 → pmet_r0517_REV  (mitochondria)
   Genes: ALAS1 or ALAS2

47. 3, 4-Dihydroxymandelaldehyde:NAD+ Oxidoreductase Tyrosine Metabolism (reversible) (arm) (arm_r0752_REV)
   2 H+ + NADH + 3,4-dihydroxymandelate → pmet_r0752_REV  (mitochondria)
   Genes: ALDH3B1 or ALDH3A1 or ALDH3B2 or ALDH1A3

48. 3-Methoxy-4-Hydroxyphenylacetaldehyde:NAD+ Oxidoreductase Tyrosine Metabolism (reversible) (arm) (arm_r0754_REV)
   2 H+ + NADH + homovanillate → pmet_r0754_REV  (mitochondria)
   Genes: ALDH3B1 or ALDH3A1 or ALDH3B2 or ALDH1A3

49. 3-Methoxy-4-Hydroxyphenylglycolaldehyde:NAD+ Oxidoreductase Tyrosine Metabolism (reversible) (arm) (arm_r0756_REV)
   2 H+ + NADH + vanillylmandelate → pmet_r0756_REV  (mitochondria)
   Genes: ALDH3B1 or ALDH3A1 or ALDH3B2 or ALDH1A3

50. Peptidyl-Dipeptidase A (reversible) (arm) (arm_RE2445E_REV)
   N-acetyl-seryl-aspartate + lysyl-proline → pmet_RE2445E_REV  (extracellular)
   Genes: ACE2 or ACE

51. Long-Chain-Acyl Coenzyme A Dehydrogenase (r1466), EC 2.3.1.86
   gamma-linolenoyl-CoA + 4 H+ + 2 malonyl-CoA + 2 NADPH + 2 O2 → 4 CO2 + 2 CoA + dihomo-gamma-linolenoyl-CoA + 2 H2O + 2 NADP+  (endoplasmic reticulum)

52. Long-Chain-Acyl Coenzyme A Dehydrogenase (reversible) (r1466_REV), EC 2.3.1.86
   4 CO2 + 2 CoA + dihomo-gamma-linolenoyl-CoA + 2 H2O + 2 NADP+ → gamma-linolenoyl-CoA + 4 H+ + 2 malonyl-CoA + 2 NADPH + 2 O2  (endoplasmic reticulum)

53. Sedoheptulose 1, 7-Bisphosphate D-Glyceraldehyde-3-Phosphate-Lyase Carbon Fixation (arm) (arm_r0407)
   sedoheptulose-1,7-bisphosphate → pmet_r0407  (cytosol)
   Genes: ALDOC or ALDOB or ALDOA

54. ATP:Sedoheptulose 7-Phosphate 1-Phosphotransferase (No1) (r0408No1)
   ATP [cytosol] + sedoheptulose-7-phosphate [cytosol] + 7.78089e-07 prot_P17858 [extracellular] → ADP [cytosol] + H+ [cytosol] + sedoheptulose-1,7-bisphosphate [cytosol]
   Genes: PFKL

55. ATP:Sedoheptulose 7-Phosphate 1-Phosphotransferase (reversible) (No1) (r0408_REVNo1)
   ADP [cytosol] + H+ [cytosol] + sedoheptulose-1,7-bisphosphate [cytosol] + 7.78089e-07 prot_P17858 [extracellular] → ATP [cytosol] + sedoheptulose-7-phosphate [cytosol]
   Genes: PFKL

56. CTP:D-Tagatose 6-Phosphate 1-Phosphotransferase (No1) (r0610No1)
   CTP [cytosol] + D-tagatose-6-phosphate [cytosol] + 7.78089e-07 prot_P17858 [extracellular] → CDP [cytosol] + H+ [cytosol] + tagatose-1,6-bisphosphate [cytosol]
   Genes: PFKL

57. CTP:D-Tagatose 6-Phosphate 1-Phosphotransferase (reversible) (No1) (r0610_REVNo1)
   CDP [cytosol] + H+ [cytosol] + tagatose-1,6-bisphosphate [cytosol] + 7.78089e-07 prot_P17858 [extracellular] → CTP [cytosol] + D-tagatose-6-phosphate [cytosol]
   Genes: PFKL

58. CTP:N-Acylneuraminate Cytidylyltransferase (No1) (r0668No1)
   CTP [cytosol] + neungc [cytosol] + 7.14082e-05 prot_Q8NFW8 [extracellular] → CMP-neuNGc [cytosol] + PPi [cytosol]
   Genes: CMAS

59. CTP:N-Acylneuraminate Cytidylyltransferase (reversible) (No1) (r0668_REVNo1)
   CMP-neuNGc [cytosol] + PPi [cytosol] + 7.14082e-05 prot_Q8NFW8 [extracellular] → CTP [cytosol] + neungc [cytosol]
   Genes: CMAS

60. ITP:D-Tagatose 6-Phosphate 1-Phosphotransferase (No1) (r0611No1)
   D-tagatose-6-phosphate [cytosol] + ITP [cytosol] + 7.78089e-07 prot_P17858 [extracellular] → H+ [cytosol] + IDP [cytosol] + tagatose-1,6-bisphosphate [cytosol]
   Genes: PFKL

61. ITP:D-Tagatose 6-Phosphate 1-Phosphotransferase (reversible) (No1) (r0611_REVNo1)
   H+ [cytosol] + IDP [cytosol] + tagatose-1,6-bisphosphate [cytosol] + 7.78089e-07 prot_P17858 [extracellular] → D-tagatose-6-phosphate [cytosol] + ITP [cytosol]
   Genes: PFKL

62. 2-Amino-4-Hydroxy-6- (Erythro-1, 2, 3-Trihydroxypropyl) Dihydropteridine Triphosphate Phosphohydrolase (Alkaline Optimum) (No1) (r0707No1)
   3 H2O + 6-[(1S,2R)-1,2-dihydroxy-3-triphosphooxypropyl]-7,8-dihydropterin + 2.86074e-07 prot_P05186 → dihydroneopterin + 2 H+ + 3 Pi  (extracellular)
   Genes: ALPL

63. 2-Amino-4-Hydroxy-6- (Erythro-1, 2, 3-Trihydroxypropyl) Dihydropteridine Triphosphate Phosphohydrolase (Alkaline Optimum) (reversible) (No1) (r0707_REVNo1)
   dihydroneopterin + 2 H+ + 3 Pi + 2.86074e-07 prot_P05186 → 3 H2O + 6-[(1S,2R)-1,2-dihydroxy-3-triphosphooxypropyl]-7,8-dihydropterin  (extracellular)
   Genes: ALPL

64. Uroporphyrinogen I Carboxy-Lyase (No1) (r0774No1)
   4 H+ + uroporphyrinogen I + 0.000876271 prot_P06132 → 4 CO2 + coproporphyrinogen I  (extracellular)
   Genes: UROD

65. Uroporphyrinogen I Carboxy-Lyase (reversible) (No1) (r0774_REVNo1)
   4 CO2 + coproporphyrinogen I + 0.000876271 prot_P06132 → 4 H+ + uroporphyrinogen I  (extracellular)
   Genes: UROD

66. Hydroxysteroid (17-Beta) Dehydrogenase 7 (No1) (r1135No1)
   3 H+ [endoplasmic reticulum] + NADP+ [endoplasmic reticulum] + 3-keto-4-methylzymosterol [endoplasmic reticulum] + 4.78927e-05 prot_P56937 [extracellular] → NADPH [endoplasmic reticulum] + 4alpha-methylzymosterol [endoplasmic reticulum]
   Genes: HSD17B7

67. Hydroxysteroid (17-Beta) Dehydrogenase 7 (reversible) (No1) (r1135_REVNo1)
   NADPH [endoplasmic reticulum] + 4alpha-methylzymosterol [endoplasmic reticulum] + 0.000380518 prot_P56937 [extracellular] → 3 H+ [endoplasmic reticulum] + NADP+ [endoplasmic reticulum] + 3-keto-4-methylzymosterol [endoplasmic reticulum]
   Genes: HSD17B7

68. S- (Hydroxymethyl)Glutathione Dehydrogenase (No1) (r1378No1)
   hydroxymethylglutathione [cytosol] + NAD+ [cytosol] + 1.52877e-07 prot_P11766 [extracellular] → formylglutathione [cytosol] + H+ [cytosol] + NADH [cytosol]
   Genes: ADH5

69. S- (Hydroxymethyl)Glutathione Dehydrogenase (reversible) (No1) (r1378_REVNo1)
   formylglutathione [cytosol] + H+ [cytosol] + NADH [cytosol] + 5.44662e-07 prot_P11766 [extracellular] → hydroxymethylglutathione [cytosol] + NAD+ [cytosol]
   Genes: ADH5

70. L-Proline: (Acceptor) Oxidoreductase (No1) (r1453No1)
   proline [mitochondria] + ubiquinol [mitochondria] + 8.29187e-06 prot_O43272 [extracellular] → 1-pyrroline-5-carboxylate [mitochondria] + 5 H+ [mitochondria] + ubiquinone [mitochondria]
   Genes: PRODH

71. L-Proline: (Acceptor) Oxidoreductase (reversible) (No1) (r1453_REVNo1)
   1-pyrroline-5-carboxylate [mitochondria] + 5 H+ [mitochondria] + ubiquinone [mitochondria] + 8.29187e-06 prot_O43272 [extracellular] → proline [mitochondria] + ubiquinol [mitochondria]
   Genes: PRODH

72. Dihydrolipoyl Dehydrogenase (No1) (RE0702ENo1)
   H+ + H2O2 + thiocyanate + 4.53145e-05 prot_P22079 → H2O + hypothiocyanite  (extracellular)
   Genes: LPO

73. Dihydrolipoyl Dehydrogenase (reversible) (No1) (RE0702E_REVNo1)
   H2O + hypothiocyanite + 2.04248e-05 prot_P22079 → H+ + H2O2 + thiocyanate  (extracellular)
   Genes: LPO

74. RE0936E (No1) (RE0936ENo1)
   H2O + beta-casomorphin + 4.06108e-08 prot_Q9BYF1 → isoleucine + beta-casomorphin (1-6)  (extracellular)
   Genes: ACE2

75. RE0936E (reversible) (No1) (RE0936E_REVNo1)
   isoleucine + beta-casomorphin (1-6) + 4.06108e-08 prot_Q9BYF1 → H2O + beta-casomorphin  (extracellular)
   Genes: ACE2

76. RE0937E (reversible) (No1) (RE0937E_REVNo1)
   isoleucine + neocasomorphin (1-5) + 4.06108e-08 prot_Q9BYF1 → H2O + neocasomorphin  (extracellular)
   Genes: ACE2

77. RE0937E (No1) (RE0937ENo1)
   H2O + neocasomorphin + 4.06108e-08 prot_Q9BYF1 → isoleucine + neocasomorphin (1-5)  (extracellular)
   Genes: ACE2

78. RE0938E (No1) (RE0938ENo1)
   H2O + apelin-13 + 4.06108e-08 prot_Q9BYF1 → phenylalanine + apelin-(1-12)  (extracellular)
   Genes: ACE2

79. RE0938E (reversible) (No1) (RE0938E_REVNo1)
   phenylalanine + apelin-(1-12) + 4.06108e-08 prot_Q9BYF1 → H2O + apelin-13  (extracellular)
   Genes: ACE2

80. Chymase (reversible) (No1) (RE2269E_REVNo1)
   leucine + phenylalanine + kinetensin 1-7 + 5.78704e-07 prot_P23946 → 2 H2O + kinetensin  (extracellular)
   Genes: CMA1

81. Chymase (No1) (RE2269ENo1)
   2 H2O + kinetensin + 5.78704e-07 prot_P23946 → leucine + phenylalanine + kinetensin 1-7  (extracellular)
   Genes: CMA1

82. Carboxypeptidase A (reversible) (arm) (arm_RE2270E_REV)
   leucine + kinetensin 1-8 → pmet_RE2270E_REV  (extracellular)
   Genes: CPA1 or CPA2 or CPA5 or CPA6

83. Carboxypeptidase A (reversible) (arm) (arm_RE2273E_REV)
   leucine + neuromedin N(1-4) → pmet_RE2273E_REV  (extracellular)
   Genes: CPA1 or CPA2 or CPA5 or CPA6

84. Carboxypeptidase A (arm) (arm_RE2270E)
   H2O + kinetensin → pmet_RE2270E  (extracellular)
   Genes: CPA1 or CPA2 or CPA5 or CPA6

85. 2',3'-Cyclic-Nucleotide 3'-Phosphodiesterase (No1) (RE1860ENo1)
   H2O + 2,3-cyclic-UMP + 8.33333e-08 prot_P09543 → H+ + 3-UMP  (extracellular)
   Genes: CNP

86. 2',3'-Cyclic-Nucleotide 3'-Phosphodiesterase (reversible) (No1) (RE1860E_REVNo1)
   H+ + 3-UMP + 8.33333e-08 prot_P09543 → H2O + 2,3-cyclic-UMP  (extracellular)
   Genes: CNP

87. Peroxidase (No1) (RE2513ENo1)
   chloride + H+ + H2O2 + 4.53145e-05 prot_P22079 → H2O + hypochlorite  (extracellular)
   Genes: LPO

88. Peroxidase (No1) (RE2514ENo1)
   H+ + nitrite + hypochlorite + 2.04248e-05 prot_P22079 → H2O + nitryl-chloride  (extracellular)
   Genes: LPO

89. Peroxidase (reversible) (No1) (RE2514E_REVNo1)
   H2O + nitryl-chloride + 2.04248e-05 prot_P22079 → H+ + nitrite + hypochlorite  (extracellular)
   Genes: LPO

90. Peroxidase (reversible) (No1) (RE2513E_REVNo1)
   H2O + hypochlorite + 2.04248e-05 prot_P22079 → chloride + H+ + H2O2  (extracellular)
   Genes: LPO

91. Beta-Glucuronidase (No1) (RE2541CNo1)
   gamma-CEHC-glucuronide [cytosol] + H2O [cytosol] + 1.00644e-06 prot_Q9UEF7 [extracellular] → gamma-carboxyethyl-hydroxychroman [cytosol] + glucuronate [cytosol] + H+ [cytosol]
   Genes: KL

92. Beta-Glucuronidase (reversible) (No1) (RE2541C_REVNo1)
   gamma-carboxyethyl-hydroxychroman [cytosol] + glucuronate [cytosol] + H+ [cytosol] + 1.00644e-06 prot_Q9UEF7 [extracellular] → gamma-CEHC-glucuronide [cytosol] + H2O [cytosol]
   Genes: KL

93. Beta-Glucuronidase (reversible) (No1) (RE3381C_REVNo1)
   3-carboxy-alpha-chromanol [cytosol] + glucuronate [cytosol] + H+ [cytosol] + 1.00644e-06 prot_Q9UEF7 [extracellular] → alpha-CEHC-glucuronide [cytosol] + H2O [cytosol]
   Genes: KL

94. Beta-Glucuronidase (No1) (RE3381CNo1)
   alpha-CEHC-glucuronide [cytosol] + H2O [cytosol] + 1.00644e-06 prot_Q9UEF7 [extracellular] → 3-carboxy-alpha-chromanol [cytosol] + glucuronate [cytosol] + H+ [cytosol]
   Genes: KL

95. Beta-Glucuronidase (No1) (RE2541ENo1)
   H2O + gamma-CEHC-glucuronide + 1.00644e-06 prot_Q9UEF7 → H+ + glucuronate + gamma-carboxyethyl-hydroxychroman  (extracellular)
   Genes: KL

96. Beta-Glucuronidase (reversible) (No1) (RE2541E_REVNo1)
   H+ + glucuronate + gamma-carboxyethyl-hydroxychroman + 1.00644e-06 prot_Q9UEF7 → H2O + gamma-CEHC-glucuronide  (extracellular)
   Genes: KL

97. Beta-Glucuronidase (reversible) (No1) (RE3381E_REVNo1)
   H+ + glucuronate + 3-carboxy-alpha-chromanol + 1.00644e-06 prot_Q9UEF7 → H2O + alpha-CEHC-glucuronide  (extracellular)
   Genes: KL

98. Beta-Glucuronidase (No1) (RE3381ENo1)
   H2O + alpha-CEHC-glucuronide + 1.00644e-06 prot_Q9UEF7 → H+ + glucuronate + 3-carboxy-alpha-chromanol  (extracellular)
   Genes: KL

Boundary reactions, extracellular, leaves the system: GM1b; NADH.

Boundary reactions, extracellular, enters the system: GM1b; NADH.

Genes: CA12, CA2, CA9, CA14, CA6, CA1, NAE1, CA3, CA4, CA7, CA5B, CA5A, CA8, CA13, CAT, ABTB2, PRDX6, EPX, PXDN, PXDNL, LPO, ADHFE1, ADH6, PTGR3, ADH1A, ADH7, ADH1B, ADH5, ADH4, ADH1C, MPO, TPO, TXNRD1, CYB5R3, CYB5R1, CYB5R2, ALAS1, ALAS2, ACO2, ACO1, ALDOC, ALDOB, ALDOA, PFKL, SCD, SCD5, CMAS, ALPL, ALDH3B1, ALDH3A1, ALDH3B2, ALDH1A3, UROD, HIBCH, HSD17B7, SOAT1, SOAT2, LIPA, GLB1, RRM2B, RRM1, RRM2, TXNRD2, ACOX3, ACOX1, PRODH, ACAA1, HADHB, ACAA2, ACE2, CNP, CMA1, CPA1, CPA2, CPA5, CPA6, ACE, KL, SULT1A1